Penicillin and cephalosporin biosynthesis in Corynebacterium urealyticum (strain ATCC 43042 / DSM 7109)
Subsystem of Path2Models BMID000000141382, a genome-scale metabolic model of Corynebacterium urealyticum (strain ATCC 43042 / DSM 7109). It holds 1 reaction and 1 gene.
The model assigns no subsystems; reactions are grouped by the KEGG pathway of their KEGG reaction, so a group may be only a fragment of its pathway. Arrows are two-way because the pipeline did not curate directions.

- H2O + penicillin <=> penicilloic acid in the intracellular. Penicillin hydrolase (EC 3.5.2.6), encoded by cur_1572.